One subsystem of EMBL GEMs Brevundimonas bacteroides DSM 4726, a genome-scale metabolic model of Brevundimonas bacteroides DSM 4726: 24 reactions and 18 genes.
The model file names no subsystems; reactions are grouped by the subsystem or pathway that their identifiers have in BiGG, VMH, KEGG or MetaCyc, so a group may be only a fragment of its pathway.

- H2O + Three disacharide linked murein units (tetrapeptide crosslinked tetrapeptide (A2pm->D-ala) & tetrapeptide corsslinked tetrapeptide (A2pm->D-ala)) (middle of chain) → Three disacharide linked murein units (tetrapeptide crosslinked tetrapeptide (A2pm->D-ala), one uncrosslinked tetrapaptide) (middle of chain) in the periplasm. Murein D,D-endopeptidase (murein4px4px4p) (periplasm), no gene assigned.
- Three disacharide linked murein units (tetrapeptide crosslinked tetrapeptide (A2pm->D-ala), one uncrosslinked tetrapaptide) (middle of chain) → N-Acetyl-D-glucosamine(anhydrous)N-Acetylmuramyl-tetrapeptide + Two disacharide linked murein units, tetrapeptide corsslinked tetrapeptide (A2pm->D-ala) (middle of chain) in the periplasm. Murein lytic transglycosylase (murein4px4p4p) (periplasm), encoded by WP_029415529.1 or WP_029415663.1 or WP_029416479.1 or WP_084175565.1 or WP_084175669.1 or WP_084176121.1.
- N-Acetyl-D-glucosamine(anhydrous)N-Acetylmuramyl-tetrapeptide + H2O → L-alanine-D-glutamate-meso-2,6-diaminoheptanedioate-D-alanine + N-Acetyl-D-glucosamine(anhydrous)N-Acetylmuramic acid in the periplasm. N-Acetyl-D-glucosamine(anhydrous)N-Acetylmuramyl-tetrapeptide amidase (periplasm), encoded by WP_029416514.1.
- L-alanine-D-glutamate-meso-2,6-diaminoheptanedioate-D-alanine + H2O → L-alanine-D-glutamate-meso-2,6-diaminoheptanedioate + D-Alanine in the periplasm. Tetrapeptide L,D-carboxypeptidase (periplasm), no gene assigned.
- ATP [cytosol] + H2O [cytosol] + L-alanine-D-glutamate-meso-2,6-diaminoheptanedioate [periplasm] → L-alanine-D-glutamate-meso-2,6-diaminoheptanedioate [cytosol] + ADP [cytosol] + H+ [cytosol] + Phosphate [cytosol]. Tripeptide (LalaDgluMdap) transport via ABC system (periplasm), no gene assigned.
- L-alanine-D-glutamate-meso-2,6-diaminoheptanedioate + ATP + UDP-N-acetylmuramate → ADP + H+ + Phosphate + UDP-N-acetylmuramoyl-L-alanyl-D-gamma-glutamyl-meso-2,6-diaminopimelate in the cytosol. UDP-N-acetylmuramate:L-alanyl-gamma-D-glutamyl-meso-diaminopimelate ligase, no gene assigned.
- N-Acetyl-D-glucosamine(anhydrous)N-Acetylmuramic acid [periplasm] + H+ [periplasm] → N-Acetyl-D-glucosamine(anhydrous)N-Acetylmuramic acid [cytosol] + H+ [cytosol]. GlcNAc-anhMurNAc transport in via proton symport (periplasm), encoded by WP_029418300.1.
- N-Acetyl-D-glucosamine(anhydrous)N-Acetylmuramic acid + H2O → N-Acetyl-D-glucosamine + 1,6-anhydrous-N-Acetylmuramate in the cytosol. N-Acetyl-D-glucosamine(anhydrous)N-Acetylmuramyl beta -1,4-N-acetylglucosaminidase, encoded by WP_029414745.1 or WP_035293651.1.
- N-Acetyl-D-glucosamine + ATP → N-Acetyl-D-glucosamine 6-phosphate + ADP + H+ in the cytosol. N-acetylglucosamine kinase (EC 2.7.1.59), no gene assigned.
- 1,6-anhydrous-N-Acetylmuramate + ATP + H2O → N-acetylmuramate 6-phosphate + ADP + H+ in the cytosol. 1,6-anhydrous-N-Acetylmuramate kinase, no gene assigned.
- N-Acetyl-D-glucosamine(anhydrous)N-Acetylmuramyl-tetrapeptide [periplasm] + H+ [periplasm] → N-Acetyl-D-glucosamine(anhydrous)N-Acetylmuramyl-tetrapeptide [cytosol] + H+ [cytosol]. GlcNAc-anhMurNAc tetrapeptide transport in via proton symport (periplasm), encoded by WP_029418300.1.
- N-Acetyl-D-glucosamine(anhydrous)N-Acetylmuramyl-tetrapeptide + H2O → L-alanine-D-glutamate-meso-2,6-diaminoheptanedioate-D-alanine + N-Acetyl-D-glucosamine(anhydrous)N-Acetylmuramic acid in the cytosol. N-Acetyl-D-glucosamine(anhydrous)N-Acetylmuramyl-tetrapeptide amidase, encoded by WP_029415207.1.
- L-alanine-D-glutamate-meso-2,6-diaminoheptanedioate-D-alanine + H2O → L-alanine-D-glutamate-meso-2,6-diaminoheptanedioate + D-Alanine in the cytosol. Tetrapeptide L,D-carboxypeptidase, no gene assigned.
- N-Acetyl-D-glucosamine(anhydrous)N-Acetylmuramyl-tetrapeptide + H2O → N-Acetyl-D-glucosamine + 1,6-anhydrous-N-Acetylmuramyl-tetrapeptide in the cytosol. N-Acetyl-D-glucosamine(anhydrous)N-Acetylmuramyl-tetrapeptide beta -1,4-N-acetylglucosaminidase, encoded by WP_029414745.1 or WP_035293651.1.
- 1,6-anhydrous-N-Acetylmuramyl-tetrapeptide + H2O → L-alanine-D-glutamate-meso-2,6-diaminoheptanedioate-D-alanine + 1,6-anhydrous-N-Acetylmuramate in the cytosol. Anhydrous-N-Acetylmuramyl-tetrapeptide amidase, encoded by WP_029415207.1.
- H2O + Two disacharide linked murein units, tetrapeptide corsslinked tetrapeptide (A2pm->D-ala) (middle of chain) → Two linked disacharide tetrapeptide murein units (uncrosslinked, middle of chain) in the periplasm. Murein D,D-endopeptidase (murein4px4p) (periplasm), no gene assigned.
- Two linked disacharide tetrapeptide murein units (uncrosslinked, middle of chain) → 2 N-Acetyl-D-glucosamine(anhydrous)N-Acetylmuramyl-tetrapeptide in the periplasm. Murein lytic transglycosylase (murein4p4p) (periplasm), encoded by WP_029415529.1 or WP_029415663.1 or WP_029416479.1 or WP_084175565.1 or WP_084175669.1 or WP_084176121.1.
- H2O + Two disacharide linked murein units, pentapeptide corsslinked tripeptide (A2pm->A2pm) (middle of chain) → Two linked disacharide pentapeptide and tripeptide murein units (uncrosslinked, middle of chain) in the periplasm. Murein L,D-endopeptidase (murein5px3p) (periplasm), encoded by WP_029415205.1 or WP_029415349.1 or WP_029416510.1 or WP_029416815.1 or WP_029416844.1 or WP_029417086.1 or WP_029417180.1.
- Two linked disacharide tetrapeptide and tripeptide murein units (uncrosslinked, middle of chain) → N-Acetyl-D-glucosamine(anhydrous)N-Acetylmuramyl-tripeptide + N-Acetyl-D-glucosamine(anhydrous)N-Acetylmuramyl-tetrapeptide in the periplasm. Murein lytic transglycosylase (murein4p3p) (periplasm), encoded by WP_029415529.1 or WP_029415663.1 or WP_029416479.1 or WP_084175565.1 or WP_084175669.1 or WP_084176121.1.
- N-Acetyl-D-glucosamine(anhydrous)N-Acetylmuramyl-tripeptide [periplasm] + H+ [periplasm] → N-Acetyl-D-glucosamine(anhydrous)N-Acetylmuramyl-tripeptide [cytosol] + H+ [cytosol]. GlcNAc-anhMurNAc tripeptide transport in via proton symport (periplasm), encoded by WP_029418300.1.
- N-Acetyl-D-glucosamine(anhydrous)N-Acetylmuramyl-tripeptide + H2O → L-alanine-D-glutamate-meso-2,6-diaminoheptanedioate + N-Acetyl-D-glucosamine(anhydrous)N-Acetylmuramic acid in the cytosol. N-Acetyl-D-glucosamine(anhydrous)N-Acetylmuramyl-tripeptide amidase, encoded by WP_029415207.1.
- N-Acetyl-D-glucosamine(anhydrous)N-Acetylmuramyl-tripeptide + H2O → N-Acetyl-D-glucosamine + 1,6-anhydrous-N-Acetylmuramyl-tripeptide in the cytosol. N-Acetyl-D-glucosamine(anhydrous)N-Acetylmuramyl-tripeptide beta -1,4-N-acetylglucosaminidase, encoded by WP_029414745.1 or WP_035293651.1.
- 1,6-anhydrous-N-Acetylmuramyl-tripeptide + H2O → L-alanine-D-glutamate-meso-2,6-diaminoheptanedioate + 1,6-anhydrous-N-Acetylmuramate in the cytosol. Anhydrous-N-Acetylmuramyl-tripeptide amidase, encoded by WP_029415207.1.
- Two linked disacharide tripeptide murein units (uncrosslinked, middle of chain) → 2 N-Acetyl-D-glucosamine(anhydrous)N-Acetylmuramyl-tripeptide in the periplasm. Murein lytic transglycosylase (murein3p3p) (periplasm), encoded by WP_029415529.1 or WP_029415663.1 or WP_029416479.1 or WP_084175565.1 or WP_084175669.1 or WP_084176121.1.

Subsystem: Murein Recycling